One subsystem of Reduced_model_CF_WT_P6_Bio142 (LewisLabUCSD/iCHO3K), a genome-scale metabolic model of an organism or community that the file does not name: 35 reactions and 45 genes.

1. Galactosylceramide Sulfotransferase
   d-galactosyl-n-acylsphingosine + 3'-phosphoadenosine 5'-phosphosulfate; (2r,3s,4r,5r)-5-(6-amino-9h-purin-9-yl)-4-hydroxy-2-({[(sulfonatooxy)phosphinato]oxy}methyl)oxolan-3-yl phosphate => H+ + sulfatide galactocerebroside + adenosine 3',5'-bismonophosphate  (lysosome)
   Genes: Gal3st1

2. Galactosylceramidase
   h2o + d-galactosyl-n-acylsphingosine => d-glucose + n-acylsphingosine  (lysosome)
   Genes: Galc

3. Beta-Galactoside Alpha-2, 3-Sialyltransferase
   cmp-n-acetylneuraminate + gibberellin a1(1-) => H+ + cmp c9h12n3o8p + gm1b  (cytosol)
   Genes: LOC113830741 or St3gal4 or St3gal2

4. HMR 0823
   cmp-n-acetylneuraminate + gm1b => H+ + cmp c9h12n3o8p + n-acetylneuraminosyl-d-galactosyl-n-acetyl-d-galactosaminyl-(n-acetylneuraminosyl)-d-galactosyl-d-glucosylceramide dianion  (cytosol)
   Genes: St6galnac5 or St6galnac4 or St6galnac6 or St6galnac3

5. Beta-Galactosidase
   h2o + gibberellin a1(1-) => d-galactose + gibberellin a2  (cytosol)
   Genes: Lct or Glb1l or Glb1

6. Lactosylceramide Alpha-2, 3-Sialyltransferase
   cmp-n-acetylneuraminate + gibberellin a2 => H+ + cmp c9h12n3o8p + n-acetyl-beta-d-galactosaminyl-(1->4)-[alpha-n-acetylneuraminosyl-(2->3)]-beta-d-galactosyl-beta-d-glucosyl-(1<->1)-ceramide anion  (cytosol)
   Genes: LOC113836690 or St3gal5

7. Beta-N-Acetylhexosaminidase
   h2o + n-acetyl-beta-d-galactosaminyl-(1->4)-[alpha-n-acetylneuraminosyl-(2->3)]-beta-d-galactosyl-beta-d-glucosyl-(1<->1)-ceramide anion => n-acetyl-d-galactosamine + alpha-n-acetylneuraminosyl-(2->3)-beta-d-galactosyl-(1->4)-beta-d-glucosylceramide(1-); gm3  (cytosol)
   Genes: LOC100756663 or LOC100756951 or LOC100766960 or Hexd or Hexa

8. Exo-Alpha-Sialidase
   h2o + alpha-n-acetylneuraminosyl-(2->3)-beta-d-galactosyl-(1->4)-beta-d-glucosylceramide(1-); gm3 => n-acetylneuraminate + galactosyl glucosyl ceramide  (cytosol)
   Genes: Neu2 or Neu3 or Neu4 or Neu1

9. Lactosylceramide Alpha-2, 3-Sialyltransferase
   cmp-n-acetylneuraminate + galactosyl glucosyl ceramide => H+ + cmp c9h12n3o8p + alpha-n-acetylneuraminosyl-(2->3)-beta-d-galactosyl-(1->4)-beta-d-glucosylceramide(1-); gm3  (cytosol)
   Genes: St3gal5

10. (N-Acetylneuraminyl)-Galactosylglucosylceramide N-Acetylgalactosaminyltransferase
   udp-n-acetyl-d-galactosamine + alpha-n-acetylneuraminosyl-(2->3)-beta-d-galactosyl-(1->4)-beta-d-glucosylceramide(1-); gm3 => H+ + udp c9h11n2o12p2 + n-acetyl-beta-d-galactosaminyl-(1->4)-[alpha-n-acetylneuraminosyl-(2->3)]-beta-d-galactosyl-beta-d-glucosyl-(1<->1)-ceramide anion  (cytosol)
   Genes: B4galnt1

11. Alpha-N-Acetylneuraminate Alpha-2, 8-Sialyltransferase
   cmp-n-acetylneuraminate + n-acetyl-beta-d-galactosaminyl-(1->4)-[alpha-n-acetylneuraminosyl-(2->3)]-beta-d-galactosyl-beta-d-glucosyl-(1<->1)-ceramide anion => H+ + cmp c9h12n3o8p + gd2  (cytosol)
   Genes: St8sia1

12. Ganglioside Galactosyltransferase
   udpgalactose + gd2 => H+ + udp c9h11n2o12p2 + gd1b  (cytosol)
   Genes: B3galt4 or B3galt4

13. Beta-Galactoside Alpha-2, 3-Sialyltransferase
   cmp-n-acetylneuraminate + gd1b => H+ + cmp c9h12n3o8p + gt1b  (cytosol)
   Genes: LOC113830741 or St3gal4 or St3gal2

14. HMR 0846
   cmp-n-acetylneuraminate + gt1b => H+ + cmp c9h12n3o8p + gq1b  (cytosol)
   Genes: St8sia5

15. Exo-Alpha-Sialidase
   h2o + gq1b => n-acetylneuraminate + gt1b  (cytosol)
   Genes: Neu2 or Neu3 or Neu1

16. Alpha-N-Acetylneuraminate Alpha-2, 8-Sialyltransferase
   cmp-n-acetylneuraminate + alpha-n-acetylneuraminosyl-(2->3)-beta-d-galactosyl-(1->4)-beta-d-glucosylceramide(1-); gm3 => H+ + cmp c9h12n3o8p + gd3  (cytosol)
   Genes: St8sia1

17. Lactosylceramide 1, 3-N-Acetyl-Beta-D-Glucosaminyltransferase
   udp-n-acetyl-d-glucosamine + galactosyl glucosyl ceramide => H+ + udp c9h11n2o12p2 + lactotriaosylceramide  (cytosol)
   Genes: B3gnt5

18. HMR 0875
   udpgalactose + lactotriaosylceramide => H+ + udp c9h11n2o12p2 + paragloboside  (cytosol)
   Genes: B4galt1 or B4galt2 or B4galt4 or B4galt3

19. N-Acetyllactosaminide Beta-1, 3-N-Acetylglucosaminyltransferase
   udp-n-acetyl-d-glucosamine + paragloboside => H+ + udp c9h11n2o12p2 + nlc5cer  (cytosol)
   Genes: B3gnt2 or B4gat1 or B3gnt4 or B3gnt3

20. HMR 0890
   udpgalactose + nlc5cer => H+ + udp c9h11n2o12p2 + nLc6Cer  (cytosol)
   Genes: B4galt1 or B4galt2 or B4galt4 or B4galt3

21. HMR_0898
   gdp-l-fucose + nLc6Cer => H+ + gdp c10h12n5o11p2 + vi2fuc-nlc6  (cytosol)
   Genes: Fut1 or LOC113836307

22. Fucosylgalactoside 3-Alpha-Galactosyltransferase
   udpgalactose + vi2fuc-nlc6 => H+ + udp c9h11n2o12p2 + (gal)4 (glc)1 (glcnac)2 (lfuc)1 (cer)1 (14)  (cytosol)
   Genes: Abo or Abo

23. Lactosylceramide Alpha-2, 3-Sialyltransferase
   cmp-n-acetylneuraminate + gibberellin a1(1-) => H+ + cmp c9h12n3o8p + ganglioside gm1  (cytosol)
   Genes: St3gal5

24. Beta-Galactosidase
   h2o + ganglioside gm1 => d-galactose + n-acetyl-beta-d-galactosaminyl-(1->4)-[alpha-n-acetylneuraminosyl-(2->3)]-beta-d-galactosyl-beta-d-glucosyl-(1<->1)-ceramide anion  (cytosol)
   Genes: Lct or Glb1l or Glb1

25. Beta-Galactoside Alpha-2, 3-Sialyltransferase
   cmp-n-acetylneuraminate + ganglioside gm1 => H+ + cmp c9h12n3o8p + n-acetylneuraminosyl-d-galactosyl-n-acetyl-d-galactosaminyl-(n-acetylneuraminosyl)-d-galactosyl-d-glucosylceramide dianion  (cytosol)
   Genes: LOC113830741 or St3gal4 or St3gal2

26. RE2677
   udpgalactose + n-acylsphingosine => H+ + udp c9h11n2o12p2 + d-galactosyl-n-acylsphingosine  (Golgi apparatus)
   Genes: LOC100757466

27. Alpha-Galactosidase
   h2o + trihexosyl ceramide => d-galactose + galactosyl glucosyl ceramide  (cytosol)
   Genes: Gla

28. Globotriaosylceramide 3-Beta-N-Acetylgalactosaminyltransferase
   trihexosyl ceramide + udp-n-acetyl-d-galactosamine => H+ + udp c9h11n2o12p2 + globoside  (cytosol)
   Genes: B3galnt1

29. Beta-N-Acetylhexosaminidase
   h2o + globoside => n-acetyl-d-galactosamine + trihexosyl ceramide  (cytosol)
   Genes: LOC100756663 or LOC100756951 or LOC100766960 or Hexd or Hexa

30. Globoside Alpha-N-Acetylgalactosaminyltransferase
   globoside + udp-n-acetyl-d-galactosamine => H+ + udp c9h11n2o12p2 + n-acetyl-d-galactosaminyl-n-acetyl-d-galactosaminyl-1,3-d-galactosyl-1,4-d-galactosyl-1,4-d-glucosylceramide  (cytosol)
   Genes: Gbgt1

31. Alpha-N-Acetylgalactosaminidase
   h2o + n-acetyl-d-galactosaminyl-n-acetyl-d-galactosaminyl-1,3-d-galactosyl-1,4-d-galactosyl-1,4-d-glucosylceramide => n-acetyl-d-galactosamine + globoside  (cytosol)
   Genes: Naga

32. Globotriaosylceramide 3-Beta-N-Acetylgalactosaminyltransferase
   udp-n-acetyl-d-galactosamine + trihexosyl ceramide => H+ + udp c9h11n2o12p2 + globoside  (lysosome)
   Genes: B3galnt1

33. Beta-N-Acetylhexosaminidase
   h2o + globoside => n-acetyl-d-galactosamine + trihexosyl ceramide  (lysosome)
   Genes: LOC100756663 or LOC100756951 or LOC100766960 or Hexd or Hexa

34. HMR 0835
   gm2a + n-acetyl-beta-d-galactosaminyl-(1->4)-[alpha-n-acetylneuraminosyl-(2->3)]-beta-d-galactosyl-beta-d-glucosyl-(1<->1)-ceramide anion => gm2a:gm2-ganglioside  (lysosome)
   Genes: Gm2a

35. Beta-N-Acetylhexosaminidase
   h2o + gm2a:gm2-ganglioside => gm2a + n-acetyl-d-galactosamine + alpha-n-acetylneuraminosyl-(2->3)-beta-d-galactosyl-(1->4)-beta-d-glucosylceramide(1-); gm3  (lysosome)
   Genes: LOC100756663 or LOC100756951 or LOC100766960 or Hexd or Hexa

Genes: Gal3st1, Galc, Gla, B3galnt1, LOC100756663, LOC100756951, LOC100766960, Hexd, Hexa, Gbgt1, Naga, LOC113830741, St3gal4, St3gal2, Lct, Glb1l, Glb1, St3gal5, St6galnac5, St6galnac4, St6galnac6, St6galnac3, Neu2, Neu3, Neu4, Neu1, B4galnt1, Gm2a, St8sia1, B3galt4, St8sia5, LOC113836690, B3gnt5, B4galt1, B4galt2, B4galt4, B4galt3, B3gnt2, B4gat1, B3gnt4, B3gnt3, Fut1, LOC113836307, Abo, LOC100757466

Subsystem: GLYCOSPHINGOLIPID METABOLISM